A KEGG organism pathway
Organism: Rickettsia japonica (Prokaryotes > Bacteria > Alphaproteobacteria > Rickettsia)
Derived from the reference map by orthology, which does not show that the pathway is active here.

Reactions
* Phenol => 4-Hydroxybenzoate. 4-Hydroxybenzoate <=> Phenol + CO2 (R01238, EC 4.1.1.61). Catalysed by flavin prenyltransferase: ubiX (RJP_0595).

This pathway is Degradation of aromatic compounds - Rickettsia japonica.
KEGG pathway rja01220
Class: Pathway map
